Transport in an organism or community that the file does not name (part 25 of 31)
Subsystem of carveme_com (YunliEricHsieh/IMIC), a genome-scale metabolic model of an organism or community that the file does not name. It holds 6352 reactions and 5093 genes.
The model file names no subsystems; reactions are grouped by the subsystem or pathway that their identifiers have in BiGG, VMH, KEGG or MetaCyc, so a group may be only a fragment of its pathway.

4981. MNXR153251_e8_r
   MNXM726637 [cytosol_8] -> MNXM726637 [extracellular space]
   Genes: HLX50_05525

4982. MNXR153251_e6
   MNXM726637 [extracellular space] -> MNXM726637 [cytosol_6]
   Genes: HLX48_RS02775 or HLX48_RS02845 or HLX48_RS13905

4983. MNXR153251_e6_r
   MNXM726637 [cytosol_6] -> MNXM726637 [extracellular space]
   Genes: HLX48_RS04610 or HLX48_RS07475

4984. MNXR153251_e13
   MNXM726637 [extracellular space] -> MNXM726637 [cytosol_13]
   Genes: HLV40_RS15040

4985. MNXR153251_e13_r
   MNXM726637 [cytosol_13] -> MNXM726637 [extracellular space]
   Genes: HLV40_RS02010

4986. MNXR153251_e5
   MNXM726637 [extracellular space] -> MNXM726637 [cytosol_5]
   Genes: HLX47_RS11605

4987. MNXR153251_e5_r
   MNXM726637 [cytosol_5] -> MNXM726637 [extracellular space]
   Genes: HLX47_RS08755

4988. MNXR153251_e14
   MNXM726637 [extracellular space] -> MNXM726637 [cytosol_14]
   Genes: HLV39_RS01420

4989. MNXR153251_e14_r
   MNXM726637 [cytosol_14] -> MNXM726637 [extracellular space]
   Genes: HLV39_RS10955

4990. MNXR153251_e9
   MNXM726637 [extracellular space] -> MNXM726637 [cytosol_9]
   Genes: HLX52_13695

4991. MNXR153251_e9_r
   MNXM726637 [cytosol_9] -> MNXM726637 [extracellular space]

4992. export_MNXM726637_5
   MNXM726637 [cytosol_5] -> MNXM726637 [extracellular space]

4993. MNXR191014_e8
   H+ [extracellular space] + Hexadecenoate (n-C16:1) [extracellular space] + MNXM727276 [cytosol_8] + MNXM3 [cytosol_8] -> MNXM1 [cytosol_8] + MNXM11 [cytosol_8] + MNXM728294 [cytosol_8] + MNXM1106135 [cytosol_8]
   Genes: HLX50_03260 or HLX50_05145 or HLX50_20295

4994. MNXR191018_e8
   H+ [extracellular space] + MNXM727276 [cytosol_8] + MNXM3 [cytosol_8] + MNXM236 [extracellular space] -> MNXM1 [cytosol_8] + MNXM11 [cytosol_8] + MNXM728294 [cytosol_8] + MNXM1104352 [cytosol_8]
   Genes: HLX50_20295

4995. MNXR157250_e8
   H+ [extracellular space] + MNXM727276 [cytosol_8] + MNXM3 [cytosol_8] + MNXM739463 [extracellular space] -> MNXM1 [cytosol_8] + MNXM11 [cytosol_8] + MNXM728294 [cytosol_8] + MNXM4868 [cytosol_8]
   Genes: HLX50_20295

4996. MNXR157251_e8
   H+ [extracellular space] + MNXM727276 [cytosol_8] + MNXM3 [cytosol_8] + MNXM1094072 [extracellular space] -> MNXM1 [cytosol_8] + MNXM11 [cytosol_8] + MNXM728294 [cytosol_8] + MNXM1094074 [cytosol_8]
   Genes: HLX50_03260 or HLX50_05145 or HLX50_20295

4997. MNXR123407_e8
   H+ [extracellular space] + MNXM727276 [cytosol_8] + MNXM3 [cytosol_8] + MNXM1107708 [extracellular space] -> MNXM1 [cytosol_8] + MNXM1105956 [cytosol_8] + MNXM11 [cytosol_8] + MNXM728294 [cytosol_8]
   Genes: HLX50_20295

4998. MNXR157253_e8
   H+ [extracellular space] + MNXM727276 [cytosol_8] + MNXM3 [cytosol_8] + MNXM1108069 [extracellular space] -> MNXM1 [cytosol_8] + MNXM11 [cytosol_8] + MNXM728294 [cytosol_8] + MNXM735506 [cytosol_8]
   Genes: HLX50_03260 or HLX50_05145 or HLX50_20295

4999. MNXR99203_e8
   H+ [extracellular space] + MNXM727276 [cytosol_8] + MNXM3 [cytosol_8] + MNXM3382 [extracellular space] -> MNXM1 [cytosol_8] + MNXM11 [cytosol_8] + MNXM728294 [cytosol_8] + MNXM733470 [cytosol_8]
   Genes: HLX50_20295

5000. MNXR99204_e8
   H+ [extracellular space] + MNXM727276 [cytosol_8] + MNXM3 [cytosol_8] + MNXM1653 [extracellular space] -> MNXM1 [cytosol_8] + MNXM11 [cytosol_8] + MNXM728294 [cytosol_8] + MNXM1103616 [cytosol_8]
   Genes: HLX50_20295

5001. MNXR157257_e8
   H+ [extracellular space] + MNXM727276 [cytosol_8] + MNXM3 [cytosol_8] + MNXM1093203 [extracellular space] -> MNXM1 [cytosol_8] + MNXM11 [cytosol_8] + MNXM728294 [cytosol_8] + MNXM1093205 [cytosol_8]
   Genes: HLX50_20295

5002. MNXR191039_e8
   H+ [extracellular space] + MNXM727276 [cytosol_8] + MNXM3 [cytosol_8] + MNXM750 [extracellular space] -> MNXM1 [cytosol_8] + MNXM11 [cytosol_8] + MNXM728294 [cytosol_8] + MNXM1093479 [cytosol_8]
   Genes: HLX50_20295

5003. MNXR157259_e8
   H+ [extracellular space] + MNXM727276 [cytosol_8] + MNXM3 [cytosol_8] + MNXM12480 [extracellular space] -> MNXM1 [cytosol_8] + MNXM11 [cytosol_8] + MNXM728294 [cytosol_8] + MNXM1093438 [cytosol_8]
   Genes: HLX50_20295

5004. MNXR157260_e8
   H+ [extracellular space] + MNXM727276 [cytosol_8] + MNXM3 [cytosol_8] + MNXM1093966 [extracellular space] -> MNXM1 [cytosol_8] + MNXM11 [cytosol_8] + MNXM728294 [cytosol_8] + MNXM1093834 [cytosol_8]
   Genes: HLX50_20295

5005. MNXR157261_e8
   H+ [extracellular space] + MNXM727276 [cytosol_8] + MNXM3 [cytosol_8] + MNXM1093971 [extracellular space] -> MNXM1 [cytosol_8] + MNXM11 [cytosol_8] + MNXM728294 [cytosol_8] + MNXM1094026 [cytosol_8]
   Genes: HLX50_23655

5006. MNXR157262_e8
   H+ [extracellular space] + MNXM727276 [cytosol_8] + MNXM3 [cytosol_8] + MNXM1093968 [extracellular space] -> MNXM1 [cytosol_8] + MNXM11 [cytosol_8] + MNXM728294 [cytosol_8] + MNXM1094001 [cytosol_8]
   Genes: HLX50_04690

5007. MNXR157263_e8
   H+ [extracellular space] + MNXM727276 [cytosol_8] + MNXM3 [cytosol_8] + MNXM1093967 [extracellular space] -> MNXM1 [cytosol_8] + MNXM11 [cytosol_8] + MNXM728294 [cytosol_8] + MNXM1093997 [cytosol_8]
   Genes: HLX50_21315

5008. MNXR157264_e8
   H+ [extracellular space] + MNXM727276 [cytosol_8] + MNXM3 [cytosol_8] + MNXM1093970 [extracellular space] -> MNXM1 [cytosol_8] + MNXM11 [cytosol_8] + MNXM728294 [cytosol_8] + MNXM1094015 [cytosol_8]
   Genes: none (spontaneous)

5009. MNXR157265_e8
   H+ [extracellular space] + MNXM727276 [cytosol_8] + MNXM3 [cytosol_8] + MNXM1093969 [extracellular space] -> MNXM1 [cytosol_8] + MNXM11 [cytosol_8] + MNXM728294 [cytosol_8] + MNXM1094013 [cytosol_8]
   Genes: none (spontaneous)

5010. MNXR157266_e8
   H+ [extracellular space] + 6 acetylthiohexanoic acid [extracellular space] + MNXM727276 [cytosol_8] + MNXM3 [cytosol_8] -> MNXM1 [cytosol_8] + MNXM11 [cytosol_8] + MNXM728294 [cytosol_8] + MNXM1091996 [cytosol_8]

5011. MNXR157424_e8
   H2O [cytosol_8] + MNXM3 [cytosol_8] + MNXM1092967 [cytosol_8] -> MNXM1 [cytosol_8] + MNXM9 [cytosol_8] + MNXM40333 [cytosol_8] + MNXM1092967 [extracellular space]
   Genes: HLX50_05050

5012. MNXR191426_e8
   Fe(III)dicitrate [extracellular space] + H2O [cytosol_8] + MNXM3 [cytosol_8] -> MNXM1 [cytosol_8] + MNXM9 [cytosol_8] + MNXM40333 [cytosol_8] + MNXM1107801 [cytosol_8]
   Genes: HLX50_05050 or HLX50_09945

5013. MNXR99508_e8
   Fe(III)dicitrate [extracellular space] + H2O [cytosol_8] + MNXM3 [cytosol_8] -> MNXM1 [cytosol_8] + MNXM9 [cytosol_8] + MNXM40333 [cytosol_8] + 2 MNXM1107753 [cytosol_8] + MNXM726712 [cytosol_8]

5014. MNXR99542_e8
   H2O [cytosol_8] + MNXM3 [cytosol_8] + MNXM883 [cytosol_8] -> Enterochelin [extracellular space] + MNXM1 [cytosol_8] + MNXM9 [cytosol_8] + MNXM40333 [cytosol_8]
   Genes: HLX50_05050 or (HLX50_19600 and HLX50_19605 and HLX50_19610)

5015. MNXR99546_e8
   H2O [cytosol_8] + MNXM3 [cytosol_8] + MNXM730707 [extracellular space] -> MNXM1 [cytosol_8] + MNXM9 [cytosol_8] + MNXM40333 [cytosol_8] + MNXM730707 [cytosol_8]
   Genes: HLX50_06680 or HLX50_16680

5016. MNXR152159_e8
   H2O [cytosol_8] + MNXM3 [cytosol_8] + MNXM730514 [extracellular space] -> MNXM1 [cytosol_8] + MNXM9 [cytosol_8] + MNXM40333 [cytosol_8] + MNXM730514 [cytosol_8]
   Genes: HLX50_07370

5017. MNXR99584_e8
   MNXM573 [extracellular space] -> MNXM573 [cytosol_8]
   Genes: HLX50_02895

5018. MNXR99584_e8_r
   MNXM573 [cytosol_8] -> MNXM573 [extracellular space]
   Genes: HLX50_20660

5019. MNXR153631_e8
   Fumarate [extracellular space] -> MNXM737340 [cytosol_8]
   Genes: HLX50_10235

5020. MNXR153631_e8_r
   MNXM737340 [cytosol_8] -> Fumarate [extracellular space]
   Genes: HLX50_06370 or HLX50_19205

5021. MNXR159608_e8
   Sodium [extracellular space] + Fumarate [extracellular space] -> MNXM27 [cytosol_8] + MNXM737340 [cytosol_8]
   Genes: HLX50_18850

5022. MNXR159608_e11
   Sodium [extracellular space] + Fumarate [extracellular space] -> MNXM737340 [cytosol_11] + MNXM27 [cytosol_11]

5023. MNXR153631_e6
   Fumarate [extracellular space] -> MNXM737340 [cytosol_6]
   Genes: HLX48_RS08355

5024. MNXR153631_e6_r
   MNXM737340 [cytosol_6] -> Fumarate [extracellular space]

5025. MNXR153631_e12
   Fumarate [extracellular space] -> MNXM737340 [cytosol_12]
   Genes: HLV32_RS06840

5026. MNXR153631_e12_r
   MNXM737340 [cytosol_12] -> Fumarate [extracellular space]
   Genes: HLV32_RS09030

5027. MNXR159608_e12
   Sodium [extracellular space] + Fumarate [extracellular space] -> MNXM737340 [cytosol_12] + MNXM27 [cytosol_12]
   Genes: HLV32_RS03125 or (HLV32_RS07495 and HLV32_RS13055)

5028. MNXR153631_e7
   Fumarate [extracellular space] -> MNXM737340 [cytosol_7]
   Genes: HLX49_RS06270 or (HLX49_RS06270 and HLX49_RS06280)

5029. MNXR153631_e7_r
   MNXM737340 [cytosol_7] -> Fumarate [extracellular space]
   Genes: HLX49_RS02135 or HLX49_RS12630

5030. MNXR153630_e7
   2 H+ [extracellular space] + Fumarate [extracellular space] -> 2 MNXM1 [cytosol_7] + MNXM737340 [cytosol_7]
   Genes: HLX49_RS16920

5031. MNXR159608_e7
   Sodium [extracellular space] + Fumarate [extracellular space] -> MNXM27 [cytosol_7] + MNXM737340 [cytosol_7]

5032. MNXR99713_e2
   H+ [extracellular space] + Fumarate [extracellular space] -> MNXM1 [cytosol_2] + MNXM737340 [cytosol_2]
   Genes: HLX44_RS19430

5033. MNXR159608_e2
   Sodium [extracellular space] + Fumarate [extracellular space] -> MNXM737340 [cytosol_2] + MNXM27 [cytosol_2]

5034. MNXR153631_e13
   Fumarate [extracellular space] -> MNXM737340 [cytosol_13]
   Genes: HLV40_RS04320

5035. MNXR153631_e13_r
   MNXM737340 [cytosol_13] -> Fumarate [extracellular space]
   Genes: HLV40_RS12990

5036. MNXR159608_e13
   Sodium [extracellular space] + Fumarate [extracellular space] -> MNXM27 [cytosol_13] + MNXM737340 [cytosol_13]
   Genes: HLV40_RS12890

5037. MNXR159608_e5
   Sodium [extracellular space] + Fumarate [extracellular space] -> MNXM27 [cytosol_5] + MNXM737340 [cytosol_5]
   Genes: HLX47_RS04225

5038. MNXR153631_e14
   Fumarate [extracellular space] -> MNXM737340 [cytosol_14]
   Genes: HLV39_RS02425

5039. MNXR153631_e14_r
   MNXM737340 [cytosol_14] -> Fumarate [extracellular space]
   Genes: HLV39_RS15590

5040. MNXR159608_e14
   Sodium [extracellular space] + Fumarate [extracellular space] -> MNXM27 [cytosol_14] + MNXM737340 [cytosol_14]
   Genes: HLV39_RS07395

5041. MNXR159608_e9
   Sodium [extracellular space] + Fumarate [extracellular space] -> MNXM27 [cytosol_9] + MNXM737340 [cytosol_9]
   Genes: HLX52_11215

5042. MNXR153631_e1
   Fumarate [extracellular space] -> MNXM737340 [cytosol_1]
   Genes: HLX43_06810

5043. MNXR153631_e1_r
   MNXM737340 [cytosol_1] -> Fumarate [extracellular space]

5044. MNXR153630_e1
   2 H+ [extracellular space] + Fumarate [extracellular space] -> 2 MNXM1 [cytosol_1] + MNXM737340 [cytosol_1]

5045. MNXR144939_e8
   MNXM736226 [extracellular space] -> MNXM736226 [cytosol_8]
   Genes: HLX50_09325

5046. MNXR144939_e8_r
   MNXM736226 [cytosol_8] -> MNXM736226 [extracellular space]
   Genes: HLX50_09440 or HLX50_22215

5047. MNXR144937_e8
   H+ [extracellular space] + MNXM736226 [extracellular space] -> MNXM1 [cytosol_8] + MNXM736226 [cytosol_8]

5048. MNXR144939_e11
   MNXM736226 [extracellular space] -> MNXM736226 [cytosol_11]
   Genes: HRD57_04810

5049. MNXR144939_e11_r
   MNXM736226 [cytosol_11] -> MNXM736226 [extracellular space]
   Genes: HRD57_02915

5050. MNXR144937_e11
   H+ [extracellular space] + MNXM736226 [extracellular space] -> MNXM1 [cytosol_11] + MNXM736226 [cytosol_11]
   Genes: HRD57_08485

5051. MNXR144937_e10
   H+ [extracellular space] + MNXM736226 [extracellular space] -> MNXM1 [cytosol_10] + MNXM736226 [cytosol_10]

5052. MNXR144939_e6
   MNXM736226 [extracellular space] -> MNXM736226 [cytosol_6]
   Genes: HLX48_RS08595 or (HLX48_RS06040 and HLX48_RS06590 and HLX48_RS07280)

5053. MNXR144939_e6_r
   MNXM736226 [cytosol_6] -> MNXM736226 [extracellular space]
   Genes: HLX48_RS07740

5054. MNXR144937_e6
   H+ [extracellular space] + MNXM736226 [extracellular space] -> MNXM1 [cytosol_6] + MNXM736226 [cytosol_6]
   Genes: HLX48_RS07740

5055. MNXR144937_e12
   H+ [extracellular space] + MNXM736226 [extracellular space] -> MNXM1 [cytosol_12] + MNXM736226 [cytosol_12]
   Genes: HLV32_RS07280

5056. MNXR144937_e2
   H+ [extracellular space] + MNXM736226 [extracellular space] -> MNXM1 [cytosol_2] + MNXM736226 [cytosol_2]
   Genes: HLX44_RS06040

5057. MNXR144937_e13
   H+ [extracellular space] + MNXM736226 [extracellular space] -> MNXM1 [cytosol_13] + MNXM736226 [cytosol_13]
   Genes: HLV40_RS00355 and HLV40_RS13675

5058. MNXR144939_e5
   MNXM736226 [extracellular space] -> MNXM736226 [cytosol_5]
   Genes: HLX47_RS10200

5059. MNXR144939_e5_r
   MNXM736226 [cytosol_5] -> MNXM736226 [extracellular space]

5060. MNXR144937_e5
   H+ [extracellular space] + MNXM736226 [extracellular space] -> MNXM1 [cytosol_5] + MNXM736226 [cytosol_5]

5061. MNXR144939_e14
   MNXM736226 [extracellular space] -> MNXM736226 [cytosol_14]
   Genes: HLV39_RS10040

5062. MNXR144939_e14_r
   MNXM736226 [cytosol_14] -> MNXM736226 [extracellular space]
   Genes: HLV39_RS07400 and HLV39_RS14360

5063. MNXR144937_e14
   H+ [extracellular space] + MNXM736226 [extracellular space] -> MNXM1 [cytosol_14] + MNXM736226 [cytosol_14]
   Genes: HLV39_RS07835

5064. MNXR144939_e3
   MNXM736226 [extracellular space] -> MNXM736226 [cytosol_3]
   Genes: HLX45_01400 or HLX45_02140 or HLX45_13045

5065. MNXR144939_e3_r
   MNXM736226 [cytosol_3] -> MNXM736226 [extracellular space]
   Genes: HLX45_07440

5066. MNXR144937_e3
   H+ [extracellular space] + MNXM736226 [extracellular space] -> MNXM1 [cytosol_3] + MNXM736226 [cytosol_3]

5067. MNXR144937_e1
   H+ [extracellular space] + MNXM736226 [extracellular space] -> MNXM1 [cytosol_1] + MNXM736226 [cytosol_1]
   Genes: HLX43_07195

5068. MNXR157523_e8
   H2O [cytosol_8] + MNXM3 [cytosol_8] + MNXM734590 [extracellular space] -> MNXM1 [cytosol_8] + MNXM9 [cytosol_8] + MNXM40333 [cytosol_8] + MNXM734590 [cytosol_8]
   Genes: HLX50_11285 or HLX50_12825

5069. MNXR100236_e8
   D-Glucose [extracellular space] + H2O [cytosol_8] + MNXM3 [cytosol_8] -> MNXM1 [cytosol_8] + MNXM9 [cytosol_8] + MNXM40333 [cytosol_8] + MNXM1137670 [cytosol_8]
   Genes: HLX50_03230 or HLX50_06320

5070. MNXR100258_e8
   L-Glutamine [extracellular space] + H2O [cytosol_8] + MNXM3 [cytosol_8] -> MNXM1 [cytosol_8] + MNXM9 [cytosol_8] + MNXM40333 [cytosol_8] + MNXM37 [cytosol_8]
   Genes: HLX50_04240

5071. MNXR100318_e8
   H2O [cytosol_8] + MNXM3 [cytosol_8] + MNXM2527 [extracellular space] -> MNXM1 [cytosol_8] + MNXM9 [cytosol_8] + MNXM40333 [cytosol_8] + MNXM2527 [cytosol_8]
   Genes: HLX50_21235 and HLX50_21240 and HLX50_21245

5072. MNXR100334_e8
   H+ [extracellular space] + Glycolate [extracellular space] -> MNXM1 [cytosol_8] + MNXM222 [cytosol_8]
   Genes: HLX50_15625

5073. MNXR157862_e8
   Gly-Cys [extracellular space] + H2O [cytosol_8] + MNXM3 [cytosol_8] -> MNXM9 [cytosol_8] + MNXM40333 [cytosol_8] + MNXM1093058 [cytosol_8]
   Genes: HLX50_01620 and HLX50_08500 and HLX50_08505

5074. MNXR157864_e8
   L glycinylglutamine [extracellular space] + H2O [cytosol_8] + MNXM3 [cytosol_8] -> MNXM1 [cytosol_8] + MNXM9 [cytosol_8] + MNXM40333 [cytosol_8] + MNXM1093067 [cytosol_8]
   Genes: HLX50_15625

5075. MNXR157865_e8
   Gly-Gln [extracellular space] + H2O [cytosol_8] + MNXM3 [cytosol_8] -> MNXM1 [cytosol_8] + MNXM9 [cytosol_8] + MNXM40333 [cytosol_8] + MNXM1093059 [cytosol_8]
   Genes: HLX50_01620 and HLX50_08500 and HLX50_08505

5076. MNXR157866_e8
   L glycinylglutamate [extracellular space] + H2O [cytosol_8] + MNXM3 [cytosol_8] -> MNXM1 [cytosol_8] + MNXM9 [cytosol_8] + MNXM40333 [cytosol_8] + MNXM1093068 [cytosol_8]
   Genes: HLX50_15625

5077. MNXR157867_e8
   Glycine-glycine-glutamine tripeptide [extracellular space] + H2O [cytosol_8] + MNXM3 [cytosol_8] -> MNXM1 [cytosol_8] + MNXM9 [cytosol_8] + MNXM40333 [cytosol_8] + MNXM1093069 [cytosol_8]
   Genes: HLX50_04320 or HLX50_05165 or HLX50_07170 or HLX50_07430

5078. MNXR174970_e8
   Glycylglycine [extracellular space] + H2O [cytosol_8] + MNXM3 [cytosol_8] -> MNXM1 [cytosol_8] + MNXM9 [cytosol_8] + MNXM40333 [cytosol_8] + MNXM727715 [cytosol_8]
   Genes: HLX50_07005

5079. MNXR157873_e8
   Gly-Leu [extracellular space] + H2O [cytosol_8] + MNXM3 [cytosol_8] -> MNXM9 [cytosol_8] + MNXM40333 [cytosol_8] + MNXM1093060 [cytosol_8]
   Genes: HLX50_07235 or HLX50_22625

5080. MNXR157878_e8
   L Glycinylmethionine [extracellular space] + H2O [cytosol_8] + MNXM3 [cytosol_8] -> MNXM1 [cytosol_8] + MNXM9 [cytosol_8] + MNXM40333 [cytosol_8] + MNXM1093070 [cytosol_8]
   Genes: HLX50_01620 and HLX50_08500 and HLX50_08505

5081. MNXR157879_e8
   Gly-Met [extracellular space] + H2O [cytosol_8] + MNXM3 [cytosol_8] -> MNXM1 [cytosol_8] + MNXM9 [cytosol_8] + MNXM40333 [cytosol_8] + MNXM1093061 [cytosol_8]
   Genes: HLX50_15625

5082. MNXR157882_e8
   Glycylphenylalanine [extracellular space] + H2O [cytosol_8] + MNXM3 [cytosol_8] -> MNXM1 [cytosol_8] + MNXM9 [cytosol_8] + MNXM40333 [cytosol_8] + MNXM739788 [cytosol_8]
   Genes: HLX50_09280

5083. MNXR157883_e8
   Gly-Phe [extracellular space] + H2O [cytosol_8] + MNXM3 [cytosol_8] -> MNXM9 [cytosol_8] + MNXM40333 [cytosol_8] + MNXM1093062 [cytosol_8]
   Genes: HLX50_09280

5084. MNXR157885_e8
   L glycinylserine [extracellular space] + H2O [cytosol_8] + MNXM3 [cytosol_8] -> MNXM1 [cytosol_8] + MNXM9 [cytosol_8] + MNXM40333 [cytosol_8] + MNXM1093071 [cytosol_8]
   Genes: HLX50_17400

5085. MNXR157889_e8
   Gly-Tyr [extracellular space] + H2O [cytosol_8] + MNXM3 [cytosol_8] -> MNXM9 [cytosol_8] + MNXM40333 [cytosol_8] + MNXM1093063 [cytosol_8]
   Genes: HLX50_08825

5086. MNXR191959_e8
   Guanine [extracellular space] -> MNXM733114 [cytosol_8]
   Genes: HLX50_22870

5087. MNXR191959_e8_r
   MNXM733114 [cytosol_8] -> Guanine [extracellular space]
   Genes: HLX50_07710 (can also be spontaneous)

5088. MNXR191958_e8
   H+ [extracellular space] + Guanine [extracellular space] -> MNXM1 [cytosol_8] + MNXM733114 [cytosol_8]
   Genes: HLX50_22870

5089. MNXR191958_e11
   H+ [extracellular space] + Guanine [extracellular space] -> MNXM1 [cytosol_11] + MNXM733114 [cytosol_11]
   Genes: HRD57_12085

5090. MNXR191958_e10
   H+ [extracellular space] + Guanine [extracellular space] -> MNXM1 [cytosol_10] + MNXM733114 [cytosol_10]
   Genes: none (spontaneous)

5091. MNXR191959_e6
   Guanine [extracellular space] -> MNXM733114 [cytosol_6]
   Genes: HLX48_RS00205

5092. MNXR191959_e6_r
   MNXM733114 [cytosol_6] -> Guanine [extracellular space]
   Genes: HLX48_RS13945

5093. MNXR191958_e6
   H+ [extracellular space] + Guanine [extracellular space] -> MNXM1 [cytosol_6] + MNXM733114 [cytosol_6]

5094. MNXR191958_e12
   H+ [extracellular space] + Guanine [extracellular space] -> MNXM1 [cytosol_12] + MNXM733114 [cytosol_12]
   Genes: HLV32_RS07450

5095. MNXR191959_e7
   Guanine [extracellular space] -> MNXM733114 [cytosol_7]
   Genes: HLX49_RS10365

5096. MNXR191959_e7_r
   MNXM733114 [cytosol_7] -> Guanine [extracellular space]
   Genes: HLX49_RS10365

5097. MNXR191958_e7
   H+ [extracellular space] + Guanine [extracellular space] -> MNXM1 [cytosol_7] + MNXM733114 [cytosol_7]
   Genes: HLX49_RS10365

5098. MNXR191959_e2
   Guanine [extracellular space] -> MNXM733114 [cytosol_2]
   Genes: HLX44_RS06165

5099. MNXR191959_e2_r
   MNXM733114 [cytosol_2] -> Guanine [extracellular space]
   Genes: HLX44_RS06165

5100. MNXR191958_e2
   H+ [extracellular space] + Guanine [extracellular space] -> MNXM1 [cytosol_2] + MNXM733114 [cytosol_2]
   Genes: HLX44_RS06165

5101. MNXR191959_e13
   Guanine [extracellular space] -> MNXM733114 [cytosol_13]
   Genes: HLV40_RS12390

5102. MNXR191959_e13_r
   MNXM733114 [cytosol_13] -> Guanine [extracellular space]
   Genes: HLV40_RS02740

5103. MNXR191958_e13
   H+ [extracellular space] + Guanine [extracellular space] -> MNXM1 [cytosol_13] + MNXM733114 [cytosol_13]
   Genes: HLV40_RS16140

5104. MNXR191958_e5
   H+ [extracellular space] + Guanine [extracellular space] -> MNXM1 [cytosol_5] + MNXM733114 [cytosol_5]
   Genes: HLX47_RS06930

5105. MNXR191959_e14
   Guanine [extracellular space] -> MNXM733114 [cytosol_14]
   Genes: none (spontaneous)

5106. MNXR191959_e14_r
   MNXM733114 [cytosol_14] -> Guanine [extracellular space]
   Genes: none (spontaneous)

5107. MNXR191959_e9
   Guanine [extracellular space] -> MNXM733114 [cytosol_9]
   Genes: HLX52_04130

5108. MNXR191959_e9_r
   MNXM733114 [cytosol_9] -> Guanine [extracellular space]

5109. MNXR191958_e9
   H+ [extracellular space] + Guanine [extracellular space] -> MNXM1 [cytosol_9] + MNXM733114 [cytosol_9]
   Genes: HLX52_04130

5110. MNXR191959_e3
   Guanine [extracellular space] -> MNXM733114 [cytosol_3]
   Genes: HLX45_01695

5111. MNXR191959_e3_r
   MNXM733114 [cytosol_3] -> Guanine [extracellular space]
   Genes: HLX45_01695

5112. MNXR191958_e3
   H+ [extracellular space] + Guanine [extracellular space] -> MNXM1 [cytosol_3] + MNXM733114 [cytosol_3]
   Genes: HLX45_01695

5113. MNXR191959_e1
   Guanine [extracellular space] -> MNXM733114 [cytosol_1]
   Genes: none (spontaneous)

5114. MNXR191959_e1_r
   MNXM733114 [cytosol_1] -> Guanine [extracellular space]
   Genes: HLX43_02745 or HLX43_11275

5115. MNXR191958_e1
   H+ [extracellular space] + Guanine [extracellular space] -> MNXM1 [cytosol_1] + MNXM733114 [cytosol_1]
   Genes: none (spontaneous)

5116. MNXR96227_e8
   H2O [cytosol_8] + MNXM3 [cytosol_8] + MNXM60 [extracellular space] -> MNXM1 [cytosol_8] + MNXM9 [cytosol_8] + MNXM40333 [cytosol_8] + MNXM60 [cytosol_8]
   Genes: HLX50_12025

5117. export_MNXM60_8
   MNXM60 [cytosol_8] -> MNXM60 [extracellular space]

5118. MNXR100484_e12
   MNXM60 [extracellular space] -> MNXM60 [cytosol_12]
   Genes: HLV32_RS04355

5119. MNXR100484_e12_r
   MNXM60 [cytosol_12] -> MNXM60 [extracellular space]

5120. MNXR96227_e2
   MNXM60 [extracellular space] + MNXM3 [cytosol_2] + H2O [cytosol_2] -> MNXM40333 [cytosol_2] + MNXM9 [cytosol_2] + MNXM1 [cytosol_2] + MNXM60 [cytosol_2]
   Genes: HLX44_RS21550

5121. export_MNXM60_2
   MNXM60 [cytosol_2] -> MNXM60 [extracellular space]

5122. MNXR100484_e9
   MNXM60 [extracellular space] -> MNXM60 [cytosol_9]

5123. MNXR100484_e9_r
   MNXM60 [cytosol_9] -> MNXM60 [extracellular space]
   Genes: HLX52_12915

5124. MNXR96227_e3
   MNXM60 [extracellular space] + H2O [cytosol_3] + MNXM3 [cytosol_3] -> MNXM1 [cytosol_3] + MNXM9 [cytosol_3] + MNXM40333 [cytosol_3] + MNXM60 [cytosol_3]
   Genes: HLX45_10580 or HLX45_15800

5125. export_MNXM60_3
   MNXM60 [cytosol_3] -> MNXM60 [extracellular space]

5126. export_MNXM60_9
   MNXM60 [cytosol_9] -> MNXM60 [extracellular space]

5127. MNXR158201_e8
   L histidinylglycine [extracellular space] + H2O [cytosol_8] + MNXM3 [cytosol_8] -> MNXM1 [cytosol_8] + MNXM9 [cytosol_8] + MNXM40333 [cytosol_8] + MNXM1093180 [cytosol_8]
   Genes: HLX50_05380 or HLX50_09930

5128. MNXR158204_e8
   L histidinylhistidine [extracellular space] + H2O [cytosol_8] + MNXM3 [cytosol_8] -> MNXM1 [cytosol_8] + MNXM9 [cytosol_8] + MNXM40333 [cytosol_8] + MNXM1093181 [cytosol_8]
   Genes: HLX50_19390 or HLX50_20580

5129. MNXR100644_e8
   L-Histidine [extracellular space] + H2O [cytosol_8] + MNXM3 [cytosol_8] -> MNXM1 [cytosol_8] + MNXM9 [cytosol_8] + MNXM40333 [cytosol_8] + MNXM1107769 [cytosol_8]
   Genes: HLX50_06460

5130. MNXR191962_e8
   H+ [extracellular space] + Hypoxanthine [extracellular space] -> MNXM1 [cytosol_8] + MNXM732487 [cytosol_8]
   Genes: HLX50_21580

5131. MNXR100821_e8
   L-Isoleucine [extracellular space] + H2O [cytosol_8] + MNXM3 [cytosol_8] -> MNXM1 [cytosol_8] + MNXM9 [cytosol_8] + MNXM40333 [cytosol_8] + MNXM728337 [cytosol_8]
   Genes: HLX50_12745 or HLX50_12765

5132. MNXR100822_e8
   H+ [extracellular space] + L-Isoleucine [extracellular space] -> MNXM1 [cytosol_8] + MNXM728337 [cytosol_8]

5133. MNXR188269_e8
   Myo-Inositol [extracellular space] -> MNXM1105941 [cytosol_8]
   Genes: HLX50_04175 and HLX50_04180

5134. MNXR188269_e8_r
   MNXM1105941 [cytosol_8] -> Myo-Inositol [extracellular space]

5135. MNXR188263_e8
   H+ [extracellular space] + Myo-Inositol [extracellular space] -> MNXM1 [cytosol_8] + MNXM1105941 [cytosol_8]
   Genes: HLX50_12195

5136. MNXR188269_e11
   Myo-Inositol [extracellular space] -> MNXM1105941 [cytosol_11]
   Genes: HRD57_04125

5137. MNXR188269_e11_r
   MNXM1105941 [cytosol_11] -> Myo-Inositol [extracellular space]
   Genes: HRD57_11215

5138. MNXR100846_e11
   Myo-Inositol [extracellular space] + H2O [cytosol_11] + MNXM3 [cytosol_11] -> MNXM1 [cytosol_11] + MNXM9 [cytosol_11] + MNXM40333 [cytosol_11] + MNXM1105941 [cytosol_11]
   Genes: HRD57_01655 or HRD57_01660 or HRD57_01745 or HRD57_05315

5139. MNXR188269_e10
   Myo-Inositol [extracellular space] -> MNXM1105941 [cytosol_10]
   Genes: HLX51_05470

5140. MNXR188269_e10_r
   MNXM1105941 [cytosol_10] -> Myo-Inositol [extracellular space]
   Genes: HLX51_03420

5141. MNXR100846_e10
   Myo-Inositol [extracellular space] + H2O [cytosol_10] + MNXM3 [cytosol_10] -> MNXM1 [cytosol_10] + MNXM40333 [cytosol_10] + MNXM9 [cytosol_10] + MNXM1105941 [cytosol_10]
   Genes: HLX51_03420

5142. MNXR188261_e6
   Myo-Inositol [extracellular space] + Sodium [extracellular space] -> MNXM27 [cytosol_6] + MNXM1105941 [cytosol_6]
   Genes: HLX48_RS13595

5143. MNXR100846_e6
   Myo-Inositol [extracellular space] + H2O [cytosol_6] + MNXM3 [cytosol_6] -> MNXM1 [cytosol_6] + MNXM40333 [cytosol_6] + MNXM9 [cytosol_6] + MNXM1105941 [cytosol_6]
   Genes: HLX48_RS14640

5144. MNXR188269_e12
   Myo-Inositol [extracellular space] -> MNXM1105941 [cytosol_12]
   Genes: HLV32_RS06940

5145. MNXR188269_e12_r
   MNXM1105941 [cytosol_12] -> Myo-Inositol [extracellular space]
   Genes: HLV32_RS00305 or HLV32_RS00625 or HLV32_RS05310 or HLV32_RS08645

5146. MNXR188263_e12
   H+ [extracellular space] + Myo-Inositol [extracellular space] -> MNXM1 [cytosol_12] + MNXM1105941 [cytosol_12]
   Genes: HLV32_RS03780

5147. MNXR188261_e7
   Myo-Inositol [extracellular space] + Sodium [extracellular space] -> MNXM27 [cytosol_7] + MNXM1105941 [cytosol_7]
   Genes: HLX49_RS10745

5148. MNXR100846_e7
   Myo-Inositol [extracellular space] + H2O [cytosol_7] + MNXM3 [cytosol_7] -> MNXM1 [cytosol_7] + MNXM9 [cytosol_7] + MNXM40333 [cytosol_7] + MNXM1105941 [cytosol_7]
   Genes: HLX49_RS00220 or (HLX49_RS00220 and HLX49_RS00215)

5149. MNXR188261_e2
   Myo-Inositol [extracellular space] + Sodium [extracellular space] -> MNXM27 [cytosol_2] + MNXM1105941 [cytosol_2]
   Genes: HLX44_RS19510 and HLX44_RS19485 and HLX44_RS19480 and HLX44_RS19475 and HLX44_RS19470

5150. MNXR100846_e2
   Myo-Inositol [extracellular space] + MNXM3 [cytosol_2] + H2O [cytosol_2] -> MNXM40333 [cytosol_2] + MNXM9 [cytosol_2] + MNXM1 [cytosol_2] + MNXM1105941 [cytosol_2]
   Genes: HLX44_RS01340

5151. MNXR188263_e2
   H+ [extracellular space] + Myo-Inositol [extracellular space] -> MNXM1 [cytosol_2] + MNXM1105941 [cytosol_2]
   Genes: HLX44_RS01345 or HLX44_RS12935

5152. MNXR188269_e13
   Myo-Inositol [extracellular space] -> MNXM1105941 [cytosol_13]
   Genes: HLV40_RS13020

5153. MNXR188269_e13_r
   MNXM1105941 [cytosol_13] -> Myo-Inositol [extracellular space]
   Genes: HLV40_RS14415 and HLV40_RS14420

5154. MNXR188261_e13
   Myo-Inositol [extracellular space] + Sodium [extracellular space] -> MNXM27 [cytosol_13] + MNXM1105941 [cytosol_13]
   Genes: HLV40_RS06545

5155. MNXR100846_e13
   Myo-Inositol [extracellular space] + H2O [cytosol_13] + MNXM3 [cytosol_13] -> MNXM1 [cytosol_13] + MNXM40333 [cytosol_13] + MNXM9 [cytosol_13] + MNXM1105941 [cytosol_13]
   Genes: HLV40_RS00695 or HLV40_RS11725

5156. MNXR188261_e5
   Myo-Inositol [extracellular space] + Sodium [extracellular space] -> MNXM27 [cytosol_5] + MNXM1105941 [cytosol_5]
   Genes: HLX47_RS11940

5157. MNXR188263_e5
   H+ [extracellular space] + Myo-Inositol [extracellular space] -> MNXM1 [cytosol_5] + MNXM1105941 [cytosol_5]
   Genes: HLX47_RS11935

5158. MNXR188269_e14
   Myo-Inositol [extracellular space] -> MNXM1105941 [cytosol_14]
   Genes: HLV39_RS06285

5159. MNXR188269_e14_r
   MNXM1105941 [cytosol_14] -> Myo-Inositol [extracellular space]
   Genes: HLV39_RS03045 and HLV39_RS03050

5160. MNXR100846_e14
   Myo-Inositol [extracellular space] + H2O [cytosol_14] + MNXM3 [cytosol_14] -> MNXM1 [cytosol_14] + MNXM9 [cytosol_14] + MNXM40333 [cytosol_14] + MNXM1105941 [cytosol_14]
   Genes: HLV39_RS04740 or HLV39_RS14140

5161. MNXR188269_e9
   Myo-Inositol [extracellular space] -> MNXM1105941 [cytosol_9]

5162. MNXR188269_e9_r
   MNXM1105941 [cytosol_9] -> Myo-Inositol [extracellular space]
   Genes: HLX52_08045

5163. MNXR188269_e3
   Myo-Inositol [extracellular space] -> MNXM1105941 [cytosol_3]
   Genes: HLX45_10545

5164. MNXR188269_e3_r
   MNXM1105941 [cytosol_3] -> Myo-Inositol [extracellular space]
   Genes: HLX45_02155

5165. MNXR100846_e3
   Myo-Inositol [extracellular space] + H2O [cytosol_3] + MNXM3 [cytosol_3] -> MNXM1 [cytosol_3] + MNXM9 [cytosol_3] + MNXM40333 [cytosol_3] + MNXM1105941 [cytosol_3]
   Genes: HLX45_09030

5166. MNXR188269_e1
   Myo-Inositol [extracellular space] -> MNXM1105941 [cytosol_1]
   Genes: HLX43_14295 and HLX43_16160

5167. MNXR188269_e1_r
   MNXM1105941 [cytosol_1] -> Myo-Inositol [extracellular space]

5168. MNXR100846_e1
   Myo-Inositol [extracellular space] + H2O [cytosol_1] + MNXM3 [cytosol_1] -> MNXM40333 [cytosol_1] + MNXM9 [cytosol_1] + MNXM1 [cytosol_1] + MNXM1105941 [cytosol_1]
   Genes: HLX43_14305

5169. MNXR188263_e1
   H+ [extracellular space] + Myo-Inositol [extracellular space] -> MNXM1 [cytosol_1] + MNXM1105941 [cytosol_1]
   Genes: HLX43_09315 or HLX43_11335 or HLX43_11650 or (HLX43_11650 and HLX43_13890) or (HLX43_13890 and HLX43_13895) or (HLX43_06165 and HLX43_13890 and HLX43_13895)

5170. MNXR159169_e8
   Leucylleucine [extracellular space] + H2O [cytosol_8] + MNXM3 [cytosol_8] -> MNXM1 [cytosol_8] + MNXM729832 [cytosol_8] + MNXM9 [cytosol_8] + MNXM40333 [cytosol_8]
   Genes: HLX50_24845

5171. MNXR159494_e8
   Lysine-glutamine-glycine tripeptide [extracellular space] + H2O [cytosol_8] + MNXM3 [cytosol_8] -> MNXM1 [cytosol_8] + MNXM9 [cytosol_8] + MNXM40333 [cytosol_8] + MNXM1093318 [cytosol_8]

5172. MNXR174892_e8
   Maltose [extracellular space] + H2O [cytosol_8] + MNXM3 [cytosol_8] -> MNXM1 [cytosol_8] + MNXM9 [cytosol_8] + MNXM40333 [cytosol_8] + MNXM1106000 [cytosol_8]
   Genes: HLX50_08065

5173. MNXR101464_e8
   MNXM729800 [extracellular space] -> MNXM729800 [cytosol_8]
   Genes: HLX50_10385 or (HLX50_10385 and HLX50_10380)

5174. MNXR101464_e8_r
   MNXM729800 [cytosol_8] -> MNXM729800 [extracellular space]
   Genes: HLX50_08175 or HLX50_09380

5175. MNXR101464_e11
   MNXM729800 [extracellular space] -> MNXM729800 [cytosol_11]

5176. MNXR101464_e11_r
   MNXM729800 [cytosol_11] -> MNXM729800 [extracellular space]
   Genes: none (spontaneous)

5177. MNXR101464_e10
   MNXM729800 [extracellular space] -> MNXM729800 [cytosol_10]

5178. MNXR101464_e10_r
   MNXM729800 [cytosol_10] -> MNXM729800 [extracellular space]

5179. MNXR101464_e6
   MNXM729800 [extracellular space] -> MNXM729800 [cytosol_6]
   Genes: HLX48_RS04055

5180. MNXR101464_e6_r
   MNXM729800 [cytosol_6] -> MNXM729800 [extracellular space]
   Genes: HLX48_RS02840

5181. MNXR101464_e12
   MNXM729800 [extracellular space] -> MNXM729800 [cytosol_12]
   Genes: HLV32_RS06355

5182. MNXR101464_e12_r
   MNXM729800 [cytosol_12] -> MNXM729800 [extracellular space]
   Genes: HLV32_RS02680

5183. MNXR101464_e7
   MNXM729800 [extracellular space] -> MNXM729800 [cytosol_7]
   Genes: HLX49_RS02005

5184. MNXR101464_e7_r
   MNXM729800 [cytosol_7] -> MNXM729800 [extracellular space]
   Genes: HLX49_RS01530 or HLX49_RS16335

5185. MNXR101464_e13
   MNXM729800 [extracellular space] -> MNXM729800 [cytosol_13]
   Genes: HLV40_RS04425

5186. MNXR101464_e13_r
   MNXM729800 [cytosol_13] -> MNXM729800 [extracellular space]
   Genes: HLV40_RS01225 or HLV40_RS13015

5187. MNXR101464_e5
   MNXM729800 [extracellular space] -> MNXM729800 [cytosol_5]
   Genes: HLX47_RS00070 or (HLX47_RS00065 and HLX47_RS00070)

5188. MNXR101464_e5_r
   MNXM729800 [cytosol_5] -> MNXM729800 [extracellular space]

5189. MNXR101464_e14
   MNXM729800 [extracellular space] -> MNXM729800 [cytosol_14]
   Genes: HLV39_RS05125

5190. MNXR101464_e14_r
   MNXM729800 [cytosol_14] -> MNXM729800 [extracellular space]
   Genes: HLV39_RS08745

5191. MNXR101464_e9
   MNXM729800 [extracellular space] -> MNXM729800 [cytosol_9]
   Genes: HLX52_02855 or HLX52_07050

5192. MNXR101464_e9_r
   MNXM729800 [cytosol_9] -> MNXM729800 [extracellular space]

5193. MNXR101464_e1
   MNXM729800 [extracellular space] -> MNXM729800 [cytosol_1]
   Genes: HLX43_00420 or HLX43_00425 or HLX43_09995 or HLX43_10390

5194. MNXR101464_e1_r
   MNXM729800 [cytosol_1] -> MNXM729800 [extracellular space]
   Genes: HLX43_10085

5195. export_MNXM729800_9
   MNXM729800 [cytosol_9] -> MNXM729800 [extracellular space]

5196. export_MNXM729800_5
   MNXM729800 [cytosol_5] -> MNXM729800 [extracellular space]

5197. export_MNXM729800_13
   MNXM729800 [cytosol_13] -> MNXM729800 [extracellular space]

5198. export_MNXM729800_12
   MNXM729800 [cytosol_12] -> MNXM729800 [extracellular space]

5199. export_MNXM729800_11
   MNXM729800 [cytosol_11] -> MNXM729800 [extracellular space]

5200. MNXR101472_e8
   D-Methionine [extracellular space] + H2O [cytosol_8] + MNXM3 [cytosol_8] -> MNXM1 [cytosol_8] + MNXM9 [cytosol_8] + MNXM40333 [cytosol_8] + MNXM1275 [cytosol_8]
   Genes: HLX50_11395

5201. MNXR189551_e8
   L-Methionine Sulfoxide [extracellular space] + H2O [cytosol_8] + MNXM3 [cytosol_8] -> MNXM1 [cytosol_8] + MNXM9 [cytosol_8] + MNXM40333 [cytosol_8] + MNXM1106045 [cytosol_8]
   Genes: HLX50_09835

5202. MNXR138592_e8
   L-methionine-R-sulfoxide [extracellular space] + H2O [cytosol_8] + MNXM3 [cytosol_8] -> MNXM1 [cytosol_8] + MNXM9 [cytosol_8] + MNXM40333 [cytosol_8] + MNXM2245 [cytosol_8]
   Genes: HLX50_07335

5203. MNXR189550_e8
   H2O [cytosol_8] + MNXM3 [cytosol_8] + MNXM1106044 [extracellular space] -> MNXM1 [cytosol_8] + MNXM9 [cytosol_8] + MNXM40333 [cytosol_8] + MNXM1106044 [cytosol_8]
   Genes: HLX50_04760 or HLX50_21875

5204. MNXR101489_e8
   L-Methionine [extracellular space] + H2O [cytosol_8] + MNXM3 [cytosol_8] -> MNXM1 [cytosol_8] + MNXM9 [cytosol_8] + MNXM40333 [cytosol_8] + MNXM738804 [cytosol_8]
   Genes: HLX50_08055 or HLX50_10060

5205. MNXR101491_e8
   H+ [extracellular space] + MNXM738804 [cytosol_8] -> L-Methionine [extracellular space] + MNXM1 [cytosol_8]
   Genes: HLX50_18850

5206. MNXR101489_e11
   L-Methionine [extracellular space] + H2O [cytosol_11] + MNXM3 [cytosol_11] -> MNXM1 [cytosol_11] + MNXM9 [cytosol_11] + MNXM40333 [cytosol_11] + MNXM738804 [cytosol_11]
   Genes: HRD57_04775 or HRD57_09485

5207. MNXR101489_e10
   L-Methionine [extracellular space] + H2O [cytosol_10] + MNXM3 [cytosol_10] -> MNXM1 [cytosol_10] + MNXM40333 [cytosol_10] + MNXM9 [cytosol_10] + MNXM738804 [cytosol_10]
   Genes: HLX51_03405

5208. MNXR101489_e6
   L-Methionine [extracellular space] + H2O [cytosol_6] + MNXM3 [cytosol_6] -> MNXM1 [cytosol_6] + MNXM40333 [cytosol_6] + MNXM9 [cytosol_6] + MNXM738804 [cytosol_6]
   Genes: HLX48_RS06300 or HLX48_RS06680

5209. MNXR101489_e12
   L-Methionine [extracellular space] + H2O [cytosol_12] + MNXM3 [cytosol_12] -> MNXM1 [cytosol_12] + MNXM9 [cytosol_12] + MNXM40333 [cytosol_12] + MNXM738804 [cytosol_12]

5210. MNXR101489_e7
   L-Methionine [extracellular space] + H2O [cytosol_7] + MNXM3 [cytosol_7] -> MNXM1 [cytosol_7] + MNXM9 [cytosol_7] + MNXM40333 [cytosol_7] + MNXM738804 [cytosol_7]
   Genes: HLX49_RS02135

5211. MNXR101491_e7
   H+ [extracellular space] + MNXM738804 [cytosol_7] -> L-Methionine [extracellular space] + MNXM1 [cytosol_7]
   Genes: HLX49_RS14570

5212. MNXR101489_e2
   L-Methionine [extracellular space] + MNXM3 [cytosol_2] + H2O [cytosol_2] -> MNXM40333 [cytosol_2] + MNXM9 [cytosol_2] + MNXM1 [cytosol_2] + MNXM738804 [cytosol_2]
   Genes: HLX44_RS05375

5213. MNXR101491_e2
   H+ [extracellular space] + MNXM738804 [cytosol_2] -> L-Methionine [extracellular space] + MNXM1 [cytosol_2]
   Genes: HLX44_RS05155

5214. MNXR101489_e13
   L-Methionine [extracellular space] + H2O [cytosol_13] + MNXM3 [cytosol_13] -> MNXM1 [cytosol_13] + MNXM40333 [cytosol_13] + MNXM9 [cytosol_13] + MNXM738804 [cytosol_13]
   Genes: HLV40_RS00350

5215. MNXR101489_e5
   L-Methionine [extracellular space] + H2O [cytosol_5] + MNXM3 [cytosol_5] -> MNXM1 [cytosol_5] + MNXM9 [cytosol_5] + MNXM40333 [cytosol_5] + MNXM738804 [cytosol_5]
   Genes: HLX47_RS04645

5216. MNXR101491_e5
   H+ [extracellular space] + MNXM738804 [cytosol_5] -> L-Methionine [extracellular space] + MNXM1 [cytosol_5]
   Genes: none (spontaneous)

5217. MNXR101489_e14
   L-Methionine [extracellular space] + H2O [cytosol_14] + MNXM3 [cytosol_14] -> MNXM1 [cytosol_14] + MNXM9 [cytosol_14] + MNXM40333 [cytosol_14] + MNXM738804 [cytosol_14]
   Genes: HLV39_RS02350

5218. MNXR101491_e14
   H+ [extracellular space] + MNXM738804 [cytosol_14] -> L-Methionine [extracellular space] + MNXM1 [cytosol_14]
   Genes: HLV39_RS08355

5219. MNXR101489_e9
   L-Methionine [extracellular space] + H2O [cytosol_9] + MNXM3 [cytosol_9] -> MNXM1 [cytosol_9] + MNXM9 [cytosol_9] + MNXM40333 [cytosol_9] + MNXM738804 [cytosol_9]
   Genes: HLX52_06285